Exchange/demand reactions in Homo sapiens (part 1 of 2)
Subsystem of Generic genome-scale metabolic model of Homo sapiens (QuantitativeBiology/ai-hackathon-humangem), a genome-scale metabolic model of Homo sapiens. It holds 1652 reactions.

Boundary reactions, extracellular, leaves the system: 1-Acyl Phosphoglycerol; fatty acid 9-cis-retinol; adrenic acid; eicosanoate; arachidonate; ATP; Beta-Tocopherol; DPA; ceramide-1P pool; DHA; 1,2-diacylglycerol-LD-TAG pool; (4Z,7Z,10Z,13Z,16Z)-DPA; dihomo-gamma-linolenate; omega-3-arachidonic acid; elaidate; Ley Glycolipid; (S)-Glycerate; glycogenin G4G7; Glycogen, Structure 4 (Glycogenin-1,6-{2[1,4-Glc], [1,4-Glc]}); Glycogen, Structure 5 (Glycogenin-2[1,4-Glc]); palmitolate; cerotic acid; histamine; margaric acid; lignocerate; (6Z,9Z)-octadecadienoic acid; gamma-linolenate; 2-lysolecithin pool; 1-acylglycerol-3P pool; nervonic acid; PC-LD pool; PE-LD pool; PG-CL pool; (3S)-phytanic acid; PS-LD pool; pentadecylic acid; retinyl-ester; 9-cis-retinol; 11-cis-retinol; stearidonic acid; TAG-VLDL pool; (6Z,9Z,12Z,15Z,18Z,21Z)-THA; (9Z,12Z,15Z,18Z,21Z)-TPA; (6Z,9Z,12Z,15Z,18Z)-TPA; (9Z,12Z,15Z,18Z)-TTA; EPA; myristic acid; cis-vaccenic acid; Cholesterol Ester; cholesterol-ester pool; cholest-5-ene-3beta,7alpha,24(S)-triol; cholest-5-ene-3beta,7alpha,25-triol; cholest-5-ene-3beta,7alpha,27-triol; 4-aminobutanal; 6-[(1S,2R)-1,2-dihydroxy-3-triphosphooxypropyl]-7,8-dihydropterin; CTP; dGMP; dGTP; glycerone; DHAP; dTMP; dTTP; FAD; formaldehyde; glucose-1-phosphate; isomaltose; 3-keto-beta-D-galactose; lactose-6-phosphate; 3-ketolactose; gamma-glutamyl-beta-cyanoalanine; uroporphyrinogen I; coproporphyrinogen I; gamma-glutamyl-3-aminopropiononitrile; GM2; GM1; PRPP; UDP-glucose; prostaglandin H2; prostaglandin I2; CDP; dTDP; L-3-cyanoalanine; antichymotrypsin; antitrypsin; apoA1; fibrinogen; haptoglobin; plasminogen; prothrombin; MAM00186e; chitobiose; taurolithocholate; glycolithocholate; tauroursodeoxycholate; glycoursodeoxycholate; sulfochenodeoxycholate; Gm4-Pool; glutathionyl-leukotriene C4; S-glutathionyl-2-4-dinitrobenzene; S-glutathionyl-ethacrynic acid; lithocholate; ursodeoxycholate; sulfoglycolithocholate; sulfotaurolithocholate; reverse triiodthyronine; prostaglandin A1; prostaglandin A2; prostaglandin B1; prostaglandin B2; prostaglandin C1; prostaglandin C2; prostaglandin D1; prostaglandin D3; prostaglandin E3; prostaglandin F1alpha; prostaglandin F2beta; prostaglandin G2; malonyl-CoA; eicosanoyl-CoA; CoA; 3-oxodocosanoyl-CoA; spermine monoaldehyde; spermidine monoaldehyde 2; spermidine dialdehyde; hypothiocyanite; spermidine monoaldehyde 1; maltopentaose; beta-casomorphin; beta-casomorphin (1-6); neocasomorphin; neocasomorphin (1-5); apelin-13; apelin-(1-12); maltoheptaose; maltononaose; cyanosulfurous acid anion; Cyanate; 2,3-cyclic-UMP; 3-UMP; kinetensin; kinetensin 1-7; kinetensin 1-8; neuromedin N; neuromedin N(1-4); kinetensin 1-3; kinetensin 4-8; N-acetyl-seryl-aspartyl-lysyl-proline; N-acetyl-seryl-aspartate; lysyl-proline; hypochlorite.
Boundary reactions, extracellular, leaves the system: nitryl-chloride; gamma-CEHC-glucuronide; gamma-carboxyethyl-hydroxychroman; UDP-galactose; ceramide pool; D-galactosyl-N-acylsphingosine; alloxan; CDP-ethanolamine; 1,2-Diacyl-Sn-Glycerol (Didodecanoyl, N-C12:0); alpha-CEHC-glucuronide; 3-carboxy-alpha-chromanol; hepoxilin A3; 3-Hydroxy Butyryl Carnitine; 3-Hydroxydodecanoylcarnitine; 3-Hydroxydecanoylcarnitine; 3-Hydroxyhexadecenoylcarnitine; 3-Hydroxyhexadecanoylcarnitine; 3-Hydroxy-Isovaleryl Carnitine; 3-Hydroxyoctadecadienoylcarnitine; 3-Hydroxyoctadecanoyl Carnitine; 3-Hydroxy-Octadecenoyl Carnitine; 3-Hydroxy-Tetradecanoyl Carnitine; 3-Hydroxy Tetradecenoyl-7-Carnitine; 3-Hydroxy Trans7,10-Hexadecadienoyl Carnitine; 3-Hydroxy Trans5,8Tetradecadienoyl Carnitine; Decenoyl Carnitine; Decanoyl Carnitine; Sebacoyl Carnitine; Dodecanedioyl Carnitine; hexadecanedioic acid mono-L-carnitine ester; malonyl-carnitine; O-butanoylcarnitine; Succinyl Carnitine; Tiglyl Carnitine; Glutaryl Carnitine; Hexanoyl Carnitine; Adipoyl Carnitine; Octenoyl Carnitine; L-octanoylcarnitine; Suberyl Carnitine; Dodecenoyl Carnitine; dodecanoylcarnitine; Decadienoyl Carnitine; cis-erucic acid; behenic acid; docosanedioic acid; Isovaleryl Carnitine; Tetradecadienoyl Carnitine; Tetradecenoyl Carnitine; benzo[a]pyrene; naphthalene; aflatoxin B1; trichloroethene; bromobenzene; 7,12-dimethylbenz[a]anthracene; 4-(n-nitrosomethylamino)-1-(3-pyridyl)-1-butanone; 1-nitronaphthalene; 1,1-dichloroethylene; 1,2-dibromoethane; cobamide-coenzyme; D-alanyl-D-alanine; Beta-Glucans; carnosine; 3alpha,12alpha-dihydroxy-5beta-cholanate; Beta Glucan-Glycocholate Complex; beta glucan-taurocholic acid complex; beta glucan-taurodeoxycholic acid complex; Glycyl-Glycine; Glycylsarcosine; Gums; guar gum-deoxyxholic acid complex; Guar Gum-Glycocholate Complex; guar gum-taurocholic acid complex; Leucyl-Glycine; Leucylleucine; Pectin; pectin-deoxycholic acid complex; Pectin-Glycocholate Complex; pectin-taurocholic acid complex; Psyllium; psillium-glycocholic acid complex; psyllium-taurocholic acid complex; psyllium-taurodeoxycholic acid complex; S-Sulfo-L-Cysteine; taurodeoxycholate; cysteamine; dephospho-CoA; FMN; hypotaurine; phosphopantetheine; pantetheine; ubiquinone; ubiquinol; 4-hydroxyphenylpyruvate; 3-methyl-2-oxobutyrate; 2-oxo-3-methylvalerate; 4-methyl-2-oxopentanoate; 5-methylthioadenosine; TAG-extraction; chylomicron; 5-oxoproline; SAH; AICAR; anthranilate; N-carbamoyl-L-aspartate; SMCFA-blood-pool; NEFA blood pool in; (3R)-phytanic acid; VLDL; HDL; LDL; chylomicron remnant; VLDL remnant; HDL remnant; LDL remnant; NEFA blood pool out; CO2; alanine; cysteine; NH3; urate; H+; glycerol; acetate; ornithine; sulfite; phospholipids extracellular pool; methylimidazoleacetic acid; 4-aminobutyrate; dopamine; noradrenaline; 5-hydroxy-L-tryptophan; adrenaline; D-aspartate; D-alanine; ethanol; 5-formyl-THF; PNP; lactose; H2S; 1-methylnicotinamide; thiamin-P; thiamin-PPP; heme; dihydroneopterin; biocytin; heparan sulfate proteoglycan; keratan sulfate I; keratan sulfate I, degradation product 1; keratan sulfate II (core 2-linked).
Boundary reactions, extracellular, leaves the system: keratan sulfate II (core 4-linked); chondroitin sulfate A (GalNAc4S-GlcA) proteoglycan; chondroitin sulfate B - dermatan sulfate (IdoA2S-GalNAc4S) proteoglycan; chondroitin sulfate C (GalNAc6S-GlcA) proteoglycan; chondroitin sulfate D (GlcNAc6S-GlcA2S) proteoglycan; chondroitin sulfate E (GalNAc4,6diS-GlcA) proteoglycan; hyaluronate; hyaluronan biosynthesis, precursor 1; de-Fuc form of PA6; PA6; n2m2nmasn; sialyl-Tn antigen; disialyl-T antigen; estradiol-17beta 3-glucuronide; LPL; sarcosine; acetoacetate; pyruvate; (R)-3-hydroxybutanoate; L-lactate; D-lactate; mannose; xylitol; fructose; galactose; ADP-ribose; nicotinate; retinol; iodide; nitrite; alpha-tocotrienol; gamma-tocotrienol; ITP; dITP; hemoglobin; ascorbate; hydrogen-cyanide; homoserine; lepidimoide; leukotriene F4; malonate; oxalate; chitin-component; glucosamine; selenate; 2-acetyl-1-alkyl-sn-glycero-3-phosphocholine; 1-organyl-2-lyso-sn-glycero-3-phosphocholine; citrulline; apoC-lys; D-xylose; glycophosphatidylinositol-(GPI)-anchored-protein-precursor; 10-formyl-THF; 10-formyl-THF-glu(5); 10-formyl-THF-glu(6); 10-formyl-THF-glu(7); fatty acid pool; 13-cis-retinoyl-glucuronide; 24R,25-dihyoxyvitamin D2; (24R)-24,25-dihydroxycalciol; 4-nitrocatechol; 25-hydroxyvitamin D2; calcidiol; 2-hydroxybutyrate; 2-methylcitrate; 3,4-dihydroxyphenylethyleneglycol; L-dopa; cGMP; L-3-amino-isobutanoate; D-3-amino-isobutanoate; 4-hydroxy-debrisoquine; 4-hydroxyphenylacetate; isocaproic-aldehyde; 4-hydroxy-tolbutamide; 4-nitrophenyl-sulfate; 4-pyridoxate; 5-alpha-dihydrotestosterone; 5alpha-dihydrotestosterone-glucuronide; 5alpha-dihydrotestosterone-sulfate; pentaglutamyl-folate(DHF); 5-hydroxy-omeprazole; 5-methyl-THF; pentaglutamyl-folate(THF); hexaglutamyl-folate(DHF); 6beta-hydroxytestosterone; hexaglutamyl-folate(THF); heptaglutamyl-folate(DHF); heptaglutamyl-folate(THF); L-arabitol; acetaldehyde; acetone; type III A glycolipid; type IIIAb; N-acetylglucosamine; acetylcholine; sialyl(1,3)-sialyl(2,6)-galactosylgloboside; sialyl(2,3)-sialyl(2,6)-galactosylgloboside; 3,8-LD1; disialylgalactosylgloboside; VI3NeuAc-nLc6Cer; ADP; ADP-ribose-2-phosphate; etiocholan-3alpha-ol-17-one 3-glucuronide; 1-alkyl-2-lysoglycerol-3-phosphocholine; AKG; beta-alanine; aldosterone; AMP; androsterone; androsterone-glucuronide; antipyrine; alpha-pinene-oxide; (+)-alpha-pinene; 20alpha-hydroxy-4-pregnen-3-one; L-arabinose; bilirubin-bisglucuronoside; bilirubin-monoglucuronoside; bilirubin; cAMP; beta-carotene; (-)-trans-carveol; calcitroic acid; cys-gly; cholate; glycocholate; taurocholate; glycochenodeoxycholate; taurochenodeoxycholate; citrate; CMP; CO; coumarin; creatine; cytosine; cortisol; corticosterone; cytidine; deoxycytidine; deoxyadenosine; 5-deoxyadenosine; debrisoquin; deoxyguanosine; dehydroascorbic acid; dehydroepiandrosterone sulfate; dihydrofolate; digalactosylceramidesulfate; deoxyinosine; edaravone; 2,6-dimethylheptanoyl-carnitine; dopamine-3-O-sulfate; deoxyribose.
Boundary reactions, extracellular, leaves the system: deoxyuridine; aflatoxin B1-exo-8,9-epoxide; ebastine; hydroxylated-ebastine; estradiol-17beta; 16-glucuronide-estriol; estrone-glucuronide; estrone 3-sulfate; formate; III3Fuc-nLc6Cer; Leb Glycolipid; fucacgalfucgalacglcgalgluside heparan sulfate; IV3NeuAc,III3Fuc-nLc4Cer; IV3Neu5Ac,III4Fuc-Lc4Cer; fucfuc132galacglcgal14acglcgalgluside heparan sulfate; fucfucfucgalacglc13galacglcgal14acglcgalgluside heparan sulfate; fucfucfucgalacglcgal14acglcgalgluside heparan sulfate; lacto-N-fucopentaosyl-III-ceramide; fucgalfucgalacglcgalgluside heparan sulfate; fucosyl-galactosylgloboside; 6-deoxy-L-galactose; gal-glcnac-gal-globoside; galfuc12gal14acglcgalgluside heparan sulfate; galgalfucfucgalacglcgalacglcgal14acglcgalgluside heparan sulfate; galgalgalthcrm heparan sulfate; globoside; GD1beta; (5-L-glutamyl)-L-amino acid; GD1c; GDP; betaine; glycerate; GMP; GP1c; GP1calpha; GQ1b; GQ1balpha; guanosine; GT1a; GSSG; GTP; guanine; H2O2; 4-hydroxy-17beta-estradiol; umbelliferone; 6-hydroxypaclitaxel; IDP; IMP; inosine; leukotriene A4; leukotriene B4; leukotriene C4; LTD4; leukotriene E4; limonene; maltose; maltotriose; methanol; L-metanephrine; 3-mercaptolactate-cysteine-disulfide; methylglyoxal; NAD+; NADP+; nifedipine; hydroxy-nifedipine; NO; norepinephrine sulfate; O2-; 9-O-acetylated-GD3; 9-O-acetylated-GT3; hydroxide; omeprazole; (1R,2S)-naphthalene 1,2-oxide; [protein]-L-lysine; perillyl alcohol; phenylacetylglutamine; phylloquinone; progesterone; D-proline; prostaglandin D2; prostaglandin E1; prostaglandin E2; prostaglandin F2alpha; pyridoxamine; pyridoxal; ribitol; retinoyl-glucuronide; ribose; D-serine; (S)-3-sulfolactate; sphingosylphosphorylcholine; sphinganine-1-phosphate; sphingosine-1-phosphate; serotonin; starch structure 1; starch structure 2; succinate; sucrose; D-tagatose; taurine; paclitaxel; thiocyanate; THF; thymine; thyroxine; tolbutamide; trehalose; triiodothyronine; 3,5,3-triiodothyronine-4-sulfate; testosterone; testosterone glucuronide; testosterone sulfate; thiosulfate; thromboxane A2; tyramine-O-sulfate; UDP; UMP; uracil; urea; uridine; UTP; vitamin D2; vitamin D3; 12-hydroxydodecanoic acid; 14-hydroxytetradecanoic acid; 16-hydroxyhexadecanoic acid; 19-hydroxytestosterone; galactosylglycerol; maltodecaose; phenylacetylglycine; XTP; itaconate; estriol; etiocholanolone; D-ornithine; D-arginine; ADP-glucose; ADP-mannose; D-ribulose; creatinine; glucose-1,6-bisphosphate; hyodeoxycholate; glycodeoxycholate; L-iduronic acid; 4-nitrophenyl-phosphate; 5-L-gamma-glutamyl; agmatine; D-glucitol; G00022; G00032.
Boundary reactions, extracellular, leaves the system: G00086; N-acetyl-D-mannosamine; orotate; pyridoxal-phosphate; spermine dialdehyde; xanthurenate; homovanillate; G00040; G00079; G00082; G00083; V3(NeuAc)2-Gb5Cer; n5m2masn; coproporphyrin I; coproporphyrin III; gpi_sig; dgpi_prot heparan sulfate; dem2emgacpail_prot heparan sulfate; glcnac-alpha-1,4-core 2; 3-deoxy-D-glycero-D-galacto-2-nonulosonic acid; eumelanin; core 5; core 7; core 8; mem2emgacpail_prot heparan sulfate; 4-hydroxy-all-trans-retinoate; m3gacpail_prot heparan sulfate; spermine; dolichol; glycogen; albumin; propanoate; butyrate; valeric acid; hexanoic acid; heptylic acid; octanoic acid; nonanoic acid; decanoic acid; undecylic acid; 2-phospho-D-glycerate; 5-hydroxyindoleacetate; 3-ureidopropionate; phosphocholine; L-cystathionine; dCMP; dimethylglycine; ethanolamine-phosphate; sn-glycerol-3-PC; glyceraldehyde; guanidinoacetate; homocysteine; isocitrate; 4-hydroxy-2-quinolinecarboxylic acid; L-2-aminoadipate; kynurenine; PEP; quinolinate; xanthosine-5-phosphate; xanthosine; 3-phospho-D-glycerate; 3-hydroxyanthranilate; UDP-glucuronate; 3-hydroxy-L-kynurenine; nicotinate ribonucleotide; orotidine-5-phosphate; sn-glycerol-3-phosphate; argininosuccinate; O-acetylcarnitine; O-propanoylcarnitine; (6Z,9Z)-octadecadienoylcarnitine; octadecenoylcarnitine(5); stearoylcarnitine; L-palmitoylcarnitine; palmitoleoyl-carnitine; 3-Methyl-Thio-Propionate; biomass; chenodiol; LacCer pool; Chylomicron Lipoprotein; steroids; xenobiotics; arachidonate derivatives; 1,2-diacylglycerol-LD-PC pool; N-formyl-L-glutamate; alpha-muricholic acid; beta-muricholic acid; dehydrocholic acid; tauro-alpha-muricholic acid; omega-muricholic acid; taurohyocholic acid; glycohyocholic acid; glycohyodeoxycholic acid; glycodehydrocholic acid; hyocholic acid; tauro-omega-muricholic acid; tauro-beta-muricholic acid; murideoxycholic acid; taurodehydrocholic acid; tauro-hyodeoxycholic acid; 8,9-EET; 12(S)-HPETE; 15(S)-HPETE; 15-keto-prostaglandin F2alpha; 21-hydroxypregnenolone; 2-oxoadipate; 4-hydroxyphenyllactate; 3-hydroxyisobutyrate; hydracrylate; 3-(3-Hydroxy-Phenyl)Propionate Hydroxy Derivative Glucuronide; 3-Methylhistidine; 3-ureidoisobutyrate; 4-acetamidobutanoate; gamma-butyrobetaine; dihydrothymine; 5,6-Dihydrouracil; 5(S)-HPETE; provitamin D3; Acetyl-Glycine; Acetyl-L-Lysine; N-acetylornithine; Acetyl-Threonine; adipic acid; 2-hydroxyadipic acid; SAM; 19-Hydroxyandrost-4-Ene-3,17-Dione; O-Arachidonoyl Ethanolamine; biliverdin; (S)-2-aminobutanoate; N-acetylmethionine; 13(S)-HPODE; 5(S)-HETE; prostaglandin J2; lipoxin A4; lipoxin B4; anandamide; 5,6-EET; 11,12-EET; 14,15-EET; 9(10)-EpOME; 12(13)-EpOME; 6-oxo-prostaglandin F1alpha; 5beta-cholestane-3alpha,7alpha,12alpha,24s,25-pentol; 8-Dehydrocholesterol; N-acetyl-L-alanine; N-acetyl-L-asparagine; 3-hydroxyisovaleric acid; 3-O-methyldopa; 6-trans-LTB4; 15(S)-HETrE.
Boundary reactions, extracellular, leaves the system: (11Z,14Z)-eicosadienoic acid; 15-deoxy-delta-12,14-PGD2; androsterone sulfate; 5,12,20-TriHETE; 15(S)-HEPE; leukotriene B5; 14,15-DiHETE; cortisone; C12:0-Ethanolamide, Didecanoyl Ethanolamide; Dihomo-Gamma-Linolenoyl Ethanolamide; Docosahexaenoyl Ethanolamide; Docosatetraenoyl Ethanolamide (22:4, Delta 7, 10, 13, 16); dodecanedioic acid; (9E)-octadecenoylcarnitine; N-formimino-L-glutamate; methylmalonate; Heptadecanoyl Thanolamide (C17:0); Hexadecenoyl Ethanolamide, C16:1-Ethanolamide (Delta 9); Hexadecanediocacid; homogentisate; homocarnosine; Homocitrulline; hexanoyl-CoA; 20-COOH-LTB4; 20-OH-LTB4; Linoleoyl Ethanolamide; linoleic-carnitine; L-pipecolate; lathosterol; 1-Arachidonoyl Glycerol; 1-Linoleoylglycerol; 1-Oleoylglycerol; 1-Palmitoylglycerol; 1-Stearoylglycerol; (R)-mevalonate; inositol-1-phosphate; N-acetyl-L-aspartate; N-(omega)-hydroxyarginine; Oleoyl Ethanolamide; 1-Arachidonoylglycerophosphoinositol; 1-Palmitoylglycerophosphoinositol; 1-Stearoylglycerophosphoinositol; 2-Linoleoylglycerophosphocholine; 2-Oleoylglycerophosphocholine; 2-Palmitoylglycerophosphocholine; 2-Stearoylglycerophosphocholine; 1-Arachidonoyl-Glycero-3-Phosphocholine; 1-Docosahexaenoylglycerophosphocholine; 1-Eicosadienoylglycerophosphocholine (Delta 11,14); 1-Eicosatrienoylglycerophosphocholine (Delta 11, 14, 17); 1-Heptadecanoylglycerophosphocholine; 1-Linoleoylglycerophosphocholine (Delta 9,12); 1-Myristoylglycerophosphocholine; 1-Pentadecanoylglycerophosphocholine, Sn1-Lpc (15:0); 1-Octadeca-Trienoylglycerophosphocholine, Sn1-Lpc (18:3, Delta 9, 12, 15); 1-Octadeca-Trienoylglycerophosphocholine, Sn1-Lpc (18:3, Delta 6, 9, 12); 1-Nonadecanoylglycerophosphocholine, Sn1-Lpc (19:0); 1-Eicosenoylglycerophosphocholine (Delta 11) ,Sn1-Lpc (20:1); 1-Dihomo-Linolenoylglycerophosphocholine (20:3, Delta 8, 11, 14), Lysopc A C20:3; 1-Eicosatetraenoylglycerophosphocholine (Delta 8, 11, 14, 17), Sn1-Lpc (20:4); 1-Eicosapentenoylglycerophosphocholine (Delta 5, 8, 11, 14, 17), Sn1-Lpc (20:5); 1-Docosatetraenoylglycerophosphocholine (Delta 7, 10, 13, 16), Sn1-Lpc (22:4); 1-Docosapentenoylglycerophosphocholine (Delta 7, 10, 13, 16, 19), Sn1-Lpc (22:5)-W3; 1-Docosapentenoylglycerophosphocholine (Delta 4, 7, 10, 13, 16), Sn1-Lpc (22:5)-W6; 1-Docosahexenoylglycerophosphocholine (Delta 4, 7, 10, 13, 16, 19), Sn1-Lpc (22:6); 1-Lignocericylglycerophosphocholine (24:0), Lysopc A C24; Lysopc A C26:1 (Delta 5); Lysopc A C28:0; Lysopc A C28:1 (Delta 5); 1-Oleoylglycerophosphocholine (Delta 9); 1-Palmitoylglycerophosphocholine; 1-Palmitoleoylglycerophosphocholine (Delta 9); 1-Stearoylglycerophosphocholine; L-hydroxylysine; 1-Didecanoylglycerophosphoethanolamine (C12:0 Pe); 1-Tridecanoylglycerophosphoethanolamine (C13:0 Pe); 1-Myristoylglycerophosphoethanolamine (C14:0 Pe); 1-Pentadecanoylglycerophosphoethanolamine (C15:0 Pe); 1-Hexadecenoylglycerophosphoethanolamine (C16:1 Pe, Delta 9); 1-Heptadecanoylglycerophosphoethanolamine (C17:0 Pe); 1-Eicosatrienoylglycerophosphoethanolamine (Delta 11, 14, 17), Lpe (20:3); 1-Docosatetraenoyglycerophosphoethanolamine (22:4, Delta 7, 10, 13, 16); 1-Docosahexenoylglyceroethanolamine (Delta 4, 7, 10, 13, 16, 19), Lpe (22:6); 2-Linoleoylglycerophosphoethanolamine; 1-Arachidonoyl-Sn-Glycero-3-Phosphoethanolamine; 1-Dihomo-Linolenoylglycerophosphoethanolamine (20:3, Delta 8, 11, 14); 1-Linoleoylglycerophosphoethanolamine (Delta 9,12); Pentadecanoyl Thanolamide (C15:0); 1-Oleoylglycerophosphoethanolamine (Delta 9); 1-Palmitoylglycerophosphoethanolamine; 1-Stearoylglycerophosphoethanolamine; Palmitoylethanolamide; saccharopine; sebacic acid; Sm (D18:0/24:1), Sphingomyelin; Sm (D18:1/14:0), Sphingomyelin; Sm (D18:1/15:0), Sphingomyelin; Sm (D18:1/16:0), Sphingomyelin; Sm (D18:1/16:1), Sphingomyelin; Sm (D18:1/17:0), Sphingomyelin; Sm (D18:1/18:0), Sphingomyelin; Sm (D18:1/18:1), Sphingomyelin; Sm (D18:1/20:0), Sphingomyelin; Sm (D18:1/20:1), Sphingomyelin; Sm (D18:1/21:0), Sphingomyelin; Sm (D18:1/22:0), Sphingomyelin; Sm (D18:1/22:1), Sphingomyelin; Sm (D18:1/23:0), Sphingomyelin; Sm (D18:0/24:0), Sphingomyelin; Sm (D18:0/25:0), Sphingomyelin; Stearoyl Ethanolamide; suberic acid; cia-5,8, tetradecadienoic acid; C14:0-Ethanolamide, Tetradecanoyl Ethanolamide; threonate; N6,N6,N6-trimethyl-L-lysine; Tridecanoyl Thanolamide (C13:0); tetradecenoylcarnitine(5); thromboxane B2; urocanate; 20-HETE; 1-Vaccenoyl-Cholesterol, Cholesterol-Ester (18:1, Delta 11); 1-Linoleoyl-Cholesterol, Cholesterol-Ester (18:2, Delta 9, 12); 1-Gamma-Linolenoyl-Cholesterol, Cholesterol-Ester (18:3, Delta 6, 9, 12); Cholesteryl Arachidonate, Cholesterol-Ester (20:4, Delta 5,8,11,14); cholesteryl (5Z,8Z,11Z,14Z,17Z)-eicosapentaenoate; Cholesteryl Docosahexanoate, Cholesterol-Ester (22:6, Delta 4,7,10,13,16,19); Acetyl Isoleucine (Chemspider Id: 9964364); N-Acetylleucine; Acetylhomoserine; 3-(3-Hydroxy-Phenyl)Propionate; 3-methoxytyramine; 5-aminolevulinate; D-Arabitol; N-acetyl-L-glutamate; allantoin; cis-gondoic acid; lauric acid; Glycerol 2-Phosphate; glycolate; L-cysteate; OAA; phenylacetate; Phenyllactate; 3-phosphoserine; (9E)-tetradecenoic acid; 3-hydroxycinnamic acid; hippurate; benzoate; P-Cresol.